One carbon pool by folate in Lentilactobacillus parabuchneri
Subsystem of Lactobacillus parabuchneri strain FAM21829 (Tjmoutinho/Lactobacillus), a genome-scale metabolic model of Lentilactobacillus parabuchneri. It holds 11 reactions and 7 genes.
The model file names no subsystems; reactions are grouped by the subsystem or pathway that their identifiers have in BiGG, VMH, KEGG or MetaCyc, so a group may be only a fragment of its pathway.

1. 5-methyltetrahydrofolate:NADP+ oxidoreductase, EC 1.5.1.20
   NADP + 5-Methyltetrahydrofolate <=> NADPH + H+ + 5-10-Methylenetetrahydrofolate  (cytosol)
   Genes: 152331_._19_._peg_._474

2. 5,10-methylenetetrahydrofolate:NADP+ oxidoreductase, EC 1.5.1.5
   NADP + 5-10-Methylenetetrahydrofolate <=> NADPH + 5-10-Methenyltetrahydrofolate  (cytosol)
   Genes: 152331_._19_._peg_._2148 and 152331_._19_._peg_._2148

3. 5,10-Methenyltetrahydrofolate 5-hydrolase(decyclizing), EC 3.5.4.9
   H2O + 5-10-Methenyltetrahydrofolate <=> H+ + 10-Formyltetrahydrofolate  (cytosol)
   Genes: 152331_._19_._peg_._2212 or (152331_._19_._peg_._2148 and 152331_._19_._peg_._2148)

4. Formate:tetrahydrofolate ligase (ADP-forming), EC 6.3.4.3
   ATP + Formate + Tetrahydrofolate <=> ADP + Phosphate + 10-Formyltetrahydrofolate  (cytosol)
   Genes: 152331_._19_._peg_._2212

5. rxn03005, EC 2.1.2.2
   2 H+ + Tetrahydrofolate + N-Formyl-GAR <=> H2O + 5-10-Methenyltetrahydrofolate + GAR  (cytosol)
   Genes: 152331_._19_._peg_._427

6. S-Aminomethyldihydrolipoylprotein:(6S)-tetrahydrofolate aminomethyltransferase (ammonia-forming), EC 2.1.2.10
   H2O + 5-10-Methenyltetrahydrofolate <=> H+ + 5-Formyltetrahydrofolate  (cytosol)
   Genes: 152331_._19_._peg_._427

7. 5-Formyltetrahydrofolate:L-glutamate N-formiminotransferase, EC 2.1.2.5
   L-Glutamate + 5-Formyltetrahydrofolate <=> H+ + Tetrahydrofolate + N-Formyl-L-glutamate  (cytosol)
   Genes: 152331_._19_._peg_._2160

8. 5,6,7,8-Tetrahydrofolate:NADP+ oxidoreductase, EC 1.5.1.3
   NADP + Tetrahydrofolate <=> NADPH + H+ + Dihydrofolate  (cytosol)
   Genes: 152331_._19_._peg_._2247

9. Dihydrofolate:NADP+ oxidoreductase, EC 1.5.1.3
   NADP + Dihydrofolate <=> NADPH + H+ + Folate  (cytosol)
   Genes: 152331_._19_._peg_._2247

10. 5-Formyltetrahydrofolate cyclo-ligase (ADP-forming), EC 6.3.3.2
   ATP + 5-Formyltetrahydrofolate => ADP + Phosphate + 5-10-Methenyltetrahydrofolate  (cytosol)
   Genes: 152331_._19_._peg_._2125

11. 5-methyltetrahydrofolate:NAD+ oxidoreductase, EC 1.5.1.20
   NAD + 5-Methyltetrahydrofolate <=> NADH + H+ + 5-10-Methylenetetrahydrofolate  (cytosol)
   Genes: 152331_._19_._peg_._474